Thiamine metabolism in Fructilactobacillus sanfranciscensis TMW 1.1304
Subsystem of KBase model GCF_000225325.1, a genome-scale metabolic model of Fructilactobacillus sanfranciscensis TMW 1.1304. It holds 6 reactions and 2 genes.
The model file names no subsystems; reactions are grouped by the subsystem or pathway that their identifiers have in BiGG, VMH, KEGG or MetaCyc, so a group may be only a fragment of its pathway.

reaction | equation | compartment | EC | gene rule | PMID
rxn02484_c0: ATP:4-amino-5-hydroxymethyl-2-methylpyrimidine 5-phosphotransferase | ATP + Toxopyrimidine <=> ADP + H+ + 4-Amino-5-phosphomethyl-2-methylpyrimidine | cytosol | 2.7.1.49 | LSA_RS05980 | -
rxn03108_c0: ATP:4-amino-2-methyl-5-phosphomethylpyrimidine phosphotransferase | ATP + H+ + 4-Amino-5-phosphomethyl-2-methylpyrimidine <=> ADP + 4-Amino-2-methyl-5-diphosphomethylpyrimidine | cytosol | 2.7.4.7 | LSA_RS05980 | -
rxn02305_c0: 2-methyl-4-amino-5-hydroxymethylpyrimidine-diphosphate:4-methyl-5-(2-phosphoethyl)-thiazole 2-methyl-4-aminopyridine-5-methenyltransferase | 4-Methyl-5--2-phosphoethyl-thiazole + 4-Amino-2-methyl-5-diphosphomethylpyrimidine => PPi + Thiamine phosphate | cytosol | 2.5.1.3 | - | -
rxn01538_c0: ATP:thiamine phosphotransferase | ADP + H+ + Thiamine phosphate => ATP + Thiamin | cytosol | 2.7.1.89 | - | -
rxn00440_c0: ATP:thiamine diphosphotransferase | ATP + Thiamin <=> AMP + TPP + H+ | cytosol | 2.7.6.2 | LSA_RS03305 | -
rxn03909_c0: 1-Deoxy-D-xylulose-5-phosphate pyruvate-lyase (carboxylating) | Pyruvate + H+ + Glyceraldehyde3-phosphate => CO2 + 1-deoxy-D-xylulose5-phosphate | cytosol | 2.2.1.7 | - | -